Model Exported from COBRA Toolbox (hongzhonglu/yeast_GEM_multi_omics_analysis): Folate biosynthesis
Organism: Saccharomyces cerevisiae S288C
11 reactions and 7 genes.

reaction | equation | compartment | EC | gene rule | PMID
4-amino-4-deoxychorismate synthase | chorismate + L-glutamine -> 4-amino-4-deoxychorismate + L-glutamate | cytoplasm | - | ABZ1 | -
4-aminobenzoate synthase | 4-amino-4-deoxychorismate -> 4-aminobenzoate + H+ + pyruvate | cytoplasm | - | ABZ2 | -
dihydrofolate synthase | 7,8-dihydropteroate + ATP + L-glutamate -> ADP + dihydrofolic acid + H+ + phosphate | cytoplasm | - | FOL3 | -
dihydrofolate reductase | dihydrofolic acid + H+ + NADPH -> NADP(+) + THF | cytoplasm | - | DFR1 | -
dihydroneopterin aldolase | 7,8-dihydroneopterin -> 2-amino-6-(hydroxymethyl)-7,8-dihydropteridin-4-ol + glycolaldehyde | cytoplasm | - | FOL1 | -
2-amino-4-hydroxy-6-hydroxymethyldihydropteridine diphosphokinase | 2-amino-6-(hydroxymethyl)-7,8-dihydropteridin-4-ol + ATP -> (2-amino-4-hydroxy-7,8-dihydropteridin-6-yl)methyl trihydrogen diphosphate + AMP + H+ | cytoplasm | - | FOL1 | -
dihydropteroate synthase | (2-amino-4-hydroxy-7,8-dihydropteridin-6-yl)methyl trihydrogen diphosphate + 4-aminobenzoate -> 7,8-dihydropteroate + diphosphate | cytoplasm | - | FOL1 | -
dihydropteroate synthase | 2-amino-6-(hydroxymethyl)-7,8-dihydropteridin-4-ol + 4-aminobenzoate -> 7,8-dihydropteroate + H2O | cytoplasm | - | FOL1 | -
GTP cyclohydrolase I | GTP + H2O -> 7,8-dihydroneopterin 3'-triphosphate + formate + H+ | cytoplasm | - | FOL2 | -
dihydroneopterin triphosphate pyrophosphatase | 7,8-dihydroneopterin 3'-triphosphate + H2O -> 7,8-dihydroneopterin 3'-phosphate + diphosphate + H+ | cytoplasm | - | - | -
dihydroneopterin monophosphate dephosphorylase | 7,8-dihydroneopterin 3'-phosphate + H2O -> 7,8-dihydroneopterin + phosphate | cytoplasm | - | GET3 | -